Reactions with no subsystem in Arthrobacter sp. (strain FB24) (part 6 of 6)
Subsystem of Path2Models BMID000000141785, a genome-scale metabolic model of Arthrobacter sp. (strain FB24). It holds 835 reactions and 647 genes.

reaction | equation | compartment | EC | gene rule | PMID
MNXR61786_i | H2O + a peptide with a leader sequence ⇌ a leader sequence + a peptide | intracellular | 3.4.21.89 | MetaCyc_GHIF_2532_MONOMER or MetaCyc_GHIF_2533_MONOMER | -
MNXR61813_i | big endothelin ⇌ endothelin 1 + a peptide | intracellular | 3.4.24.71 | MetaCyc_GHIF_2273_MONOMER | -
MNXR61742_i | protein polypeptide chain ⇌ a peptide | intracellular | 3.4.11.15, 3.4.11.20, 3.4.11.21, 3.4.11.3, 3.4.11.6, 3.4.18.1, 3.4.21.-, 3.4.21.1, 3.4.21.10, 3.4.21.100, 3.4.21.102, 3.4.21.103, 3.4.21.106, 3.4.21.107, 3.4.21.108, 3.4.21.109, 3.4.21.112, 3.4.21.117, 3.4.21.118, 3.4.21.12, 3.4.21.19, 3.4.21.2, 3.4.21.20, 3.4.21.25, 3.4.21.26, 3.4.21.3, 3.4.21.34, 3.4.21.35, 3.4.21.36, 3.4.21.37, 3.4.21.39, 3.4.21.4, 3.4.21.48, 3.4.21.49, 3.4.21.50, 3.4.21.53, 3.4.21.57, 3.4.21.59, 3.4.21.61, 3.4.21.62, 3.4.21.63, 3.4.21.64, 3.4.21.65, 3.4.21.66, 3.4.21.67, 3.4.21.70, 3.4.21.71, 3.4.21.76, 3.4.21.78, 3.4.21.79, 3.4.21.80, 3.4.21.81, 3.4.21.82, 3.4.21.90, 3.4.21.91, 3.4.21.92, 3.4.21.93, 3.4.21.94, 3.4.21.96, 3.4.21.97, 3.4.21.99, 3.4.22.1, 3.4.22.10, 3.4.22.15, 3.4.22.16, 3.4.22.2, 3.4.22.25, 3.4.22.27, 3.4.22.3, 3.4.22.30, 3.4.22.31, 3.4.22.32, 3.4.22.33, 3.4.22.34, 3.4.22.35, 3.4.22.37, 3.4.22.38, 3.4.22.39, 3.4.22.41, 3.4.22.42, 3.4.22.43, 3.4.22.44, 3.4.22.46, 3.4.22.47, 3.4.22.48, 3.4.22.50, 3.4.22.51, 3.4.22.52, 3.4.22.6, 3.4.22.67, 3.4.22.7, 3.4.22.8, 3.4.23.1, 3.4.23.12, 3.4.23.16, 3.4.23.18, 3.4.23.19, 3.4.23.2, 3.4.23.20, 3.4.23.21, 3.4.23.22, 3.4.23.23, 3.4.23.24, 3.4.23.25, 3.4.23.26, 3.4.23.28, 3.4.23.29, 3.4.23.3, 3.4.23.30, 3.4.23.31, 3.4.23.32, 3.4.23.34, 3.4.23.40, 3.4.23.41, 3.4.23.42, 3.4.23.44, 3.4.23.47, 3.4.23.49, 3.4.23.5, 3.4.24.1, 3.4.24.11, 3.4.24.12, 3.4.24.15, 3.4.24.17, 3.4.24.18, 3.4.24.20, 3.4.24.21, 3.4.24.22, 3.4.24.23, 3.4.24.24, 3.4.24.25, 3.4.24.26, 3.4.24.27, 3.4.24.28, 3.4.24.29, 3.4.24.30, 3.4.24.31, 3.4.24.33, 3.4.24.34, 3.4.24.35, 3.4.24.36, 3.4.24.37, 3.4.24.38, 3.4.24.39, 3.4.24.40, 3.4.24.41, 3.4.24.42, 3.4.24.43, 3.4.24.44, 3.4.24.45, 3.4.24.46, 3.4.24.47, 3.4.24.48, 3.4.24.49, 3.4.24.50, 3.4.24.51, 3.4.24.52, 3.4.24.53, 3.4.24.54, 3.4.24.6, 3.4.24.60, 3.4.24.61, 3.4.24.62, 3.4.24.63, 3.4.24.65, 3.4.24.66, 3.4.24.67, 3.4.24.69, 3.4.24.72, 3.4.24.73, 3.4.24.74, 3.4.24.78, 3.4.24.81, 3.4.24.83, 3.4.24.85, 3.4.25.1, 5.3.4.1 | MetaCyc_GHIF_2222_MONOMER or MetaCyc_GHIF_4210_MONOMER or MetaCyc_GHIF_2451_MONOMER or MetaCyc_GHIF_2452_MONOMER or MetaCyc_GHIF_2453_MONOMER | -
MNXR61767_i | H2O + a 5-oxoprolyl-peptide ⇌ a peptide + 5-oxo-L-prolinate | intracellular | 3.4.19.3, 3.4.19.6 | MetaCyc_GHIF_1518_MONOMER | -
MNXR49698_i | S-adenosyl-L-homocysteine + a methylated methyl acceptor ⇌ S-adenosyl-L-methionine + a demethylated methyl acceptor | intracellular | 2.1.1.- | - | -
Formyl-L-methionyl peptide amidohydrolase | H2O + formyl-L-methionyl peptide ⇌ H(+) + formate + methionyl peptide | intracellular | 3.5.1.88 | MetaCyc_GHIF_1712_MONOMER or MetaCyc_GHIF_2239_MONOMER or MetaCyc_GHIF_2489_MONOMER | -
MNXR37108_i | a tetrahydrofolate-glutamate + ATP + L-glutamate ⇌ a tetrahydrofolate-glutamate + ADP + phosphate | intracellular | 6.3.2.17 | MetaCyc_GHIF_2445_MONOMER | -
MNXR37935_i | a 5,10-methylene-tetrahydrofolate + ATP + L-glutamate ⇌ a 5,10-methylene-tetrahydrofolate + ADP + phosphate | intracellular | 6.3.2.17 | MetaCyc_GHIF_2445_MONOMER | -
MNXR37110_i | ATP + an N10-formyl-tetrahydrofolate + L-glutamate ⇌ ADP + an N10-formyl-tetrahydrofolate + phosphate | intracellular | 6.3.2.17 | MetaCyc_GHIF_2445_MONOMER | -
MNXR22733_i | 5,10-methenyl-tetrahydropteroyl-[γ-Glu](n) + H2O ⇌ an N10-formyl-tetrahydrofolate | intracellular | 3.5.4.9 | MetaCyc_GHIF_1142_MONOMER | -
MNXR63160_i | H2O + 4-hydroxy-2-nonenal-[Cys-Gly] conjugate ⇌ glycine + 4-hydroxy-2-nonenal-[L-Cys] conjugate | intracellular | 3.4.11.2 | MetaCyc_GHIF_2460_MONOMER | -
MNXR36124_i | S-alkyl-L-cysteine + glycine ⇌ a [Cys-Gly]-S-conjugate + H2O | intracellular | 3.4.11.2 | MetaCyc_GHIF_2460_MONOMER | -
O3-Acetyl-L-serine acetate-lyase (adding hydrogen sulfide) | 2 H(+) + acetate + L-selenocysteine zwitterion ⇌ H(+) + O-acetyl-L-serine zwitterion + hydrogen selenide | intracellular | 2.5.1.47 | MetaCyc_GHIF_2500_MONOMER or MetaCyc_GHIF_3930_MONOMER | -
MNXR36842_i | H2O + acetylxylan ⇌ acetate + xylan | intracellular | 3.1.1.72 | MetaCyc_GHIF_3374_MONOMER | -
MNXR62024_i | H(+) + isobutyryl-CoA + FAD ⇌ H(+) + FADH2 + methylacrylyl-CoA | intracellular | 1.3.8.- | MetaCyc_GHIF_1419_MONOMER | -
MNXR62029_i | H2O + methylacrylyl-CoA ⇌ 3-hydroxy-2-methylpropanoyl-CoA(4-) | intracellular | 4.2.1.17 | MetaCyc_GHIF_1105_MONOMER or MetaCyc_GHIF_1900_MONOMER or MetaCyc_GHIF_3326_MONOMER or MetaCyc_GHIF_430_MONOMER or MetaCyc_GHIF_432_MONOMER or MetaCyc_GHIF_3284_MONOMER or MetaCyc_GHIF_3338_MONOMER | -
3-Hydroxy-2-methylpropanoyl-CoA hydrolase | H(+) + CoA + 3-hydroxy-2-isobutyrate ⇌ 3-hydroxy-2-methylpropanoyl-CoA(4-) + H2O | intracellular | 3.1.2.4 | MetaCyc_GHIF_430_MONOMER | -
Glycerophosphodiester glycerophosphohydrolase | H2O + glycerol 1-phosphodiester ⇌ H(+) + sn-glycerol 3-phosphate(2-) + a primary alcohol | intracellular | 3.1.4.46 | MetaCyc_GHIF_116_MONOMER or MetaCyc_GHIF_326_MONOMER or MetaCyc_GHIF_973_MONOMER | -
MNXR63856_i | sn-glycerol 1-phosphate(2-) + a diacylglycerol prolipoprotein ⇌ a prolipoprotein + sn-glycerol 3-phosphate(2-) | intracellular | - | MetaCyc_GHIF_4554_MONOMER or MetaCyc_GHIF_4448_MONOMER or MetaCyc_GHIF_4335_MONOMER or MetaCyc_GHIF_4348_MONOMER or MetaCyc_GHIF_1732_MONOMER or MetaCyc_GHIF_3917_MONOMER | -
MNXR61965_i | keto-D-fructuronate ⇌ D-glucuronate | intracellular | 5.3.1.12 | MetaCyc_GHIF_512_MONOMER | -
MNXR444_i | H2O + cis-aconitate(3-) ⇌ D-threo-isocitrate(3-) | intracellular | 4.2.1.3 | MetaCyc_GHIF_1680_MONOMER | -
RXN-14047 | citrate ⇌ D-threo-isocitrate(3-) | intracellular | - | MetaCyc_GHIF_1680_MONOMER | -
MNXR20332_i | a cis-3-enoyl-CoA ⇌ a trans-2-enoyl-CoA | intracellular | 5.3.3.8 | MetaCyc_GHIF_1690_MONOMER | -
MNXR22911_i | H2O + a trans-2-enoyl-CoA ⇌ a (3R)-3-hydroxyacyl-CoA | intracellular | 4.2.1.119 | MetaCyc_GHIF_1105_MONOMER or MetaCyc_GHIF_1900_MONOMER or MetaCyc_GHIF_3326_MONOMER | -
MNXR22956_i | a cis-2-enoyl-CoA + H2O ⇌ a (3R)-3-hydroxyacyl-CoA | intracellular | 4.2.1.17 | MetaCyc_GHIF_1105_MONOMER or MetaCyc_GHIF_1900_MONOMER or MetaCyc_GHIF_3326_MONOMER or MetaCyc_GHIF_430_MONOMER or MetaCyc_GHIF_432_MONOMER or MetaCyc_GHIF_3284_MONOMER or MetaCyc_GHIF_3338_MONOMER | -
MNXR37677_i | purine ribonucleoside + arsenate(2-) ⇌ ribose-1-arsenate + purine nucleobase | intracellular | 2.4.2.1 | MetaCyc_GHIF_1290_MONOMER | -
RXN-14029 | a purine 2'-deoxyribonucleoside: + phosphate ⇌ purine nucleobase + 2-deoxy-alpha-D-ribose 1-phosphate(2-) | intracellular | - | MetaCyc_GHIF_1290_MONOMER | -
MNXR37237_i | purine ribonucleoside + phosphate ⇌ alpha-D-ribose 1-phosphate(2-) + purine nucleobase | intracellular | 2.4.2.1 | MetaCyc_GHIF_1290_MONOMER | -
MNXR24137_i | uracil + an AP(apurinic or apyrimidinic) site created by glycosylic bond cleavage ⇌ a DNA with uracil | intracellular | 3.2.2.27 | MetaCyc_GHIF_796_MONOMER | -
MNXR62085_i | H(+) + queuine + a guanine34 in tRNA ⇌ guanine + queuosine at position 34 of a tRNA | intracellular | 2.4.2.29 | MetaCyc_GHIF_612_MONOMER | -
MNXR49556_i | an epoxyqueuosine34 in tRNA ⇌ queuosine at position 34 of a tRNA | intracellular | - | - | -
MNXR62219_i | H(+) + an aminated amine donor + deamino α-keto demethylphosphinothricin ⇌ demethyl-phosphinothricin + a deaminated amine donor | intracellular | 2.6.1.- | - | -
MNXR57496_i | H(+) + ascorbate + L-dehydroascorbate ⇌ 2 Ascorbate radical | intracellular | 1.11.1.11 | - | -
MNXR56782_i | 2 H2O + 2 Ascorbate radical ⇌ 2 H(+) + 2 ascorbate + hydrogen peroxide | intracellular | 1.11.1.11 | - | -
MNXR22154_i | H(+) + 2 ascorbate + hydrogen peroxide ⇌ ascorbate + 2 H2O + L-dehydroascorbate | intracellular | 1.11.1.11 | - | -
MNXR20884_i | H(+) + 2-oxo-2H-pyran-4,6-dicarboxylate + Cl(-) ⇌ 6-chloro-2-hydroxy-4-carboxymuconate-6-semialdehyde | intracellular | - | - | -
MNXR23192_i | H(+) + HSO(3)(-) ⇌ HSO(3)(-) | intracellular | - | - | -
3-isopropylmalate dehydratase | (2S)-2-isopropylmalate(2-) ⇌ (2R,3S)-3-isopropylmalate(2-) | intracellular | 4.2.1.33 | Arth_2519 or Arth_2518 or MetaCyc_GHIF_2573_MONOMER or MetaCyc_GHIF_2574_MONOMER | -
MNXR9199_i | a pseudouridine2605 in 23S rRNA ⇌ a 23S rRNA uridine2605 | intracellular | 5.4.99.22 | MetaCyc_GHIF_1616_MONOMER | -
MNXR21745_i | a 23S rRNA pseudouridine955/2504/2580 ⇌ a 23S rRNA uridine955/2504/2580 | intracellular | 5.4.99.24 | MetaCyc_GHIF_1616_MONOMER | -
MNXR9198_i | a 23S rRNA pseudouridine2604 ⇌ a uridine2604 in 23S rRNA | intracellular | 5.4.99.21 | MetaCyc_GHIF_1616_MONOMER | -
MNXR24138_i | a DNA containing a apyrimidinic site ⇌ a damaged DNA pyrimidine | intracellular | 4.2.99.18 | MetaCyc_GHIF_3448_MONOMER | -
MNXR21744_i | a 23S rRNA pseudouridine1911/1915/1917 ⇌ a 23S rRNA uridine1911/1915/1917 | intracellular | 5.4.99.23 | MetaCyc_GHIF_1616_MONOMER | -
MNXR20028_i | a 3'-terminal unsaturated sugar + a 5'-phosphopolynucleotide ⇌ a DNA containing abasic site | intracellular | 4.2.99.18 | MetaCyc_GHIF_3448_MONOMER | -
MNXR23827_i | CDP-D-glucose(2-) ⇌ CDP-N-methyl-L-glucosamine | intracellular | - | - | -
MNXR63753_i | H(+) + CDP + dihydrostreptomycin 6-phosphate(1+) ⇌ CDP-N-methyl-L-glucosamine + O-(1->4)-alpha-L-dihydrostreptosylstreptidine 6-phosphate zwitterion | intracellular | - | - | -
MNXR20792_i | (S)-4,5-dihydroxypentane-2,3-dione ⇌ (2S,4S)-2-methyl-2,4-dihydroxydihydrofuran-3-one | intracellular | - | - | -
MNXR20794_i | H2O + (2S,4S)-2-methyl-2,4-dihydroxydihydrofuran-3-one ⇌ (2S,4S)-2-methyl-2,3,3,4-tetrahydroxytetrahydrofuran | intracellular | - | - | -
MNXR23829_i | 2 H(+) + streptomycin 6-phosphate(1+) ⇌ dihydrostreptomycin 6-phosphate(1+) | intracellular | - | - | -
MNXR24324_i | AMP + RNase II substrate with no poly-A tail ⇌ RNase II poly-A substrate mRNA | intracellular | 3.1.13.1 | MetaCyc_GHIF_2441_MONOMER or MetaCyc_GHIF_2850_MONOMER | -
MNXR9196_i | a 16S rRNA pseudouridine516 ⇌ a 16S rRNA uridine516 | intracellular | 5.4.99.19 | MetaCyc_GHIF_1569_MONOMER | -
MNXR63002_i | 2-Hydroxy-2,4-pentadienoate ⇌ (3Z)-2-oxopent-3-enoate | intracellular | - | - | -
MNXR24096_i | H(+) + 3-isopropenyl-6-oxoheptanoate ⇌ 7-hydroxy-4-isopropenyl-7-methyloxepan-2-one | intracellular | 1.14.13.105 | - | -
MNXR62124_i | (S)-4,5-dihydroxypentane-2,3-dione ⇌ (2R,4S)-2-methyl-2,4-dihydroxydihydrofuran-3-one | intracellular | - | - | -
MNXR62125_i | H2O + (2R,4S)-2-methyl-2,4-dihydroxydihydrofuran-3-one ⇌ (2R,4S)-2-methyltetrahydrofuran-2,3,3,4-tetrol | intracellular | - | - | -
MNXR63184_i | 2-acylglycerol ⇌ a monoacylglycerol | intracellular | - | - | -
MNXR21669_i | H2O + 5-chloro-4-hydroxy-2-oxopentanoate ⇌ 5-chloro-5-deoxy-D-ribonate | intracellular | 4.2.1.- | MetaCyc_GHIF_2597_MONOMER | -
MNXR21666_i | H(+) + 5-chloro-5-deoxy-D-ribonate ⇌ 5-chloro-5-deoxy-D-ribono-γ-lactone + H2O | intracellular | - | - | -
MNXR20475_i | H(+) + a kanamycin-3-phosphate + ADP ⇌ kanamycins + ATP | intracellular | 2.7.1.95 | MetaCyc_GHIF_4610_MONOMER or MetaCyc_GHIF_2821_MONOMER or MetaCyc_GHIF_3686_MONOMER | -
MNXR22398_i | 2,3-diketogulonate ⇌ 2-carboxy-L-xylonolactone | intracellular | - | - | -
MNXR22399_i | H2O + 2-carboxy-L-xylonolactone ⇌ H(+) + 2-carboxy-L-threo-pentonate | intracellular | - | - | -
MNXR61645_i | double-stranded DNA ⇌ a 5' phosphodinucleotide + a 5'-phosphooligonucleotide | intracellular | 3.1.21.1 | MetaCyc_GHIF_792_MONOMER | -
MNXR20567_i | H(+) + N-acetyl-D-glucosamine 6-phosphate + ADP ⇌ N-acetyl-beta-D-glucosamine + ATP | intracellular | 2.7.1.59 | MetaCyc_GHIF_1584_MONOMER | -
MNXR63890_i | N-acetyl-beta-D-glucosamine + 1,6-anhydro-N-acetyl-beta-muramate ⇌ N-acetyl-β-D-glucosamine(anhydrous)-N-acetylmuramate + H2O | intracellular | 3.2.1.52 | MetaCyc_GHIF_2957_MONOMER | -
MNXR10991_i | H(+) + N-carbamoylglycine ⇌ hydantoin + H2O | intracellular | 3.5.2.2 | MetaCyc_GHIF_4148_MONOMER | -
MNXR20312_i | a protein with oxidized disulfide bonds ⇌ a protein with reduced sulfide groups | intracellular | - | MetaCyc_GHIF_4588_MONOMER or MetaCyc_GHIF_4321_MONOMER or MetaCyc_GHIF_580_MONOMER or MetaCyc_GHIF_774_MONOMER | -
MNXR56429_i | H(+) + serine zwitterion + phosphate ⇌ H(+) + O-phosphonatooxyserine(2-) + H2O | intracellular | 3.1.3.3 | MetaCyc_GHIF_2167_MONOMER | -
MNXR20037_i | a cis-Δ3-decenoyl-[acp] ⇌ a trans-Δ2-decenoyl-[acp] | intracellular | 5.3.3.14 | - | -
MNXR63871_i | ADP + single-stranded DNA + phosphate ⇌ a supercoiled duplex DNA + ATP | intracellular | - | MetaCyc_GHIF_687_MONOMER or MetaCyc_GHIF_836_MONOMER or MetaCyc_GHIF_971_MONOMER or MetaCyc_GHIF_1030_MONOMER or MetaCyc_GHIF_1499_MONOMER or MetaCyc_GHIF_1543_MONOMER or MetaCyc_GHIF_2819_MONOMER or MetaCyc_GHIF_2822_MONOMER or MetaCyc_GHIF_2823_MONOMER | -
MNXR19809_i | a (1->5)-α-L-arabinan oligosaccharide ⇌ an L-arabinan + H2O | intracellular | 3.2.1.99 | - | -
MNXR61653_i | H2O + a tRNA precursor ⇌ mature tRNA + a single-stranded oligoribonucleotide | intracellular | 3.1.26.11 | MetaCyc_GHIF_2386_MONOMER | -
MNXR22400_i | cyclic- 3,4-O-oxalyl-L-threonate ⇌ cyclic-2,3-O-oxalyl-L-threonate | intracellular | - | - | -
MNXR61714_i | H2O + a (1->5)-α-L-arabinan oligosaccharide ⇌ beta-L-arabinofuranose | intracellular | 3.2.1.55 | MetaCyc_GHIF_232_MONOMER | -
RXN-14006 | S-methyl-5-thio-D-ribulose 1-phosphate(2-) ⇌ 1-methylthio-xylulose 5-phosphate: C6H11O7PS | intracellular | - | - | -
MNXR19655_i | DNA combined with exogenous DNA to form a recombinational junction ⇌ resolution of recombinational junction formation of two intact strands | intracellular | 3.1.22.4 | MetaCyc_GHIF_2323_MONOMER or MetaCyc_GHIF_2347_MONOMER or MetaCyc_GHIF_2349_MONOMER | -
MNXR24194_i | a DNA segment ⇌ a DNA segment in reverse orientation | intracellular | 5.99.1.- | MetaCyc_GHIF_1492_MONOMER | -
MNXR55552_i | H(+) + guanosine 3',5'-bis(diphosphate) + AMP ⇌ ATP + GDP(2-) | intracellular | 2.7.6.5 | MetaCyc_GHIF_2343_MONOMER | -
MNXR61591_i | H(+) + a dolichyl phosphate + GDP-alpha-D-mannose ⇌ GDP(2-) + a dolichyl β-D-mannosyl phosphate | intracellular | 2.4.1.83 | MetaCyc_GHIF_2233_MONOMER | -
MNXR63988_i | H2O + dGDP + an oxidized NrdH glutaredoxin-like protein ⇌ GDP(2-) + a reduced NrdH glutaredoxin-like protein | intracellular | 1.17.4.- | - | -
MNXR63987_i | H2O + dADP + an oxidized NrdH glutaredoxin-like protein ⇌ ADP + a reduced NrdH glutaredoxin-like protein | intracellular | 1.17.4.- | - | -
MNXR62119_i | CDP + an oxidized NrdH glutaredoxin-like protein ⇌ H2O + dCDP + a reduced NrdH glutaredoxin-like protein | intracellular | 1.17.4.- | - | -
MNXR63986_i | UDP + a reduced NrdH glutaredoxin-like protein ⇌ H2O + dUDP + an oxidized NrdH glutaredoxin-like protein | intracellular | 1.17.4.- | - | -
MNXR5448_i | H(+) + ADP + L-ribulose 5-phosphate(2-) ⇌ ATP + L-ribulose | intracellular | 2.7.1.16 | MetaCyc_GHIF_228_MONOMER | -
MNXR5440_i | L-ribulose ⇌ L-arabinopyranose | intracellular | 5.3.1.4 | MetaCyc_GHIF_230_MONOMER | -
MNXR62122_i | H(+) + L-xylulose 5-phosphate(2-) + ADP ⇌ L(or D)-ribulose + ATP | intracellular | 2.7.1.16 | MetaCyc_GHIF_228_MONOMER | -
MNXR36979_i | N-acyl-D-glucosamine 6-phosphate ⇌ an N-acyl-D-mannosamine 6-phosphate | intracellular | 5.1.3.9 | MetaCyc_GHIF_187_MONOMER | -
MNXR61981_i | hyaluronate ⇌ 4-deoxy-beta-D-gluc-4-enuronosyl-(1->3)-N-acetyl-D-galactosamine | intracellular | 4.2.2.1 | MetaCyc_GHIF_1741_MONOMER | -
MNXR62415_i | H2O + an N-acetyl-D-galactosalaminyl-[glycoprotein] ⇌ Polysaccharide + N-acetyl-beta-D-galactosamine | intracellular | 3.2.1.52 | MetaCyc_GHIF_2957_MONOMER | -
MNXR20666_i | H2O + a protein-L-tyrosine phosphate ⇌ a [protein]-L-tyrosine + phosphate | intracellular | 3.1.3.48 | MetaCyc_GHIF_219_MONOMER or MetaCyc_GHIF_222_MONOMER or MetaCyc_GHIF_2357_MONOMER or MetaCyc_GHIF_3298_MONOMER or MetaCyc_GHIF_3333_MONOMER or MetaCyc_GHIF_3922_MONOMER | -
MNXR63873_i | single-stranded DNA ⇌ a short RNA Segment | intracellular | 2.7.7.- | MetaCyc_GHIF_1366_MONOMER | -
MNXR37688_i | ADP + phosphate + 4-(2'-carboxyphenyl)-4-oxobutyryl-CoA ⇌ CoA + 2-succinatobenzoate + ATP | intracellular | 6.2.1.26 | MetaCyc_GHIF_3894_MONOMER | -
MNXR62226_i | glycolaldehyde + 2-amino-6-(hydroxymethyl)-7,8-dihydropteridin-4-ol ⇌ 7,8-dihydromonapterin | intracellular | 4.1.2.25 | MetaCyc_GHIF_159_MONOMER | -
MNXR61487_i | a DNA containing 6-O-methylguanine + peptidyl-cysteine ⇌ DNA (without 6-O-methylguanine) + a protein-S-methyl-L-cysteine | intracellular | 2.1.1.63 | MetaCyc_GHIF_1539_MONOMER | -
MNXR22015_i | plastoquinol-9 + 9,9',15-tri-cis-zeta-carotene ⇌ plastoquinone-9 + 15,9'-di-cis-phytofluene | intracellular | 1.3.5.5 | MetaCyc_GHIF_689_MONOMER | -
MNXR22014_i | plastoquinol-9 + 15,9'-di-cis-phytofluene ⇌ plastoquinone-9 + 15-cis-phytoene | intracellular | 1.3.5.5 | MetaCyc_GHIF_689_MONOMER | -
MNXR21412_i | 2 plastoquinol-9 + 9,9',15-tri-cis-zeta-carotene ⇌ 2 plastoquinone-9 + 15-cis-phytoene | intracellular | 1.3.5.5 | MetaCyc_GHIF_689_MONOMER | -
MNXR24139_i | an AP(apurinic or apyrimidinic) site created by glycosylic bond cleavage ⇌ a damaged DNA (purine or pyrimidine) | intracellular | 3.2.2.23 | MetaCyc_GHIF_635_MONOMER or MetaCyc_GHIF_2457_MONOMER or MetaCyc_GHIF_1575_MONOMER or MetaCyc_GHIF_2555_MONOMER | -
MNXR49853_i | H2O + peptidoglycan D-alanyl-DAP crosslink ⇌ peptidoglycan tetrapeptide, glycan chain 1 + peptidoglycan tetrapeptide, glycan chain 2 | intracellular | 3.4.-.- | MetaCyc_GHIF_152_MONOMER | -
MNXR61689_i | H2O + chitin ⇌ chitodextrin | intracellular | 3.2.1.14 | MetaCyc_GHIF_1257_MONOMER | -
MNXR62644_i | H2O + chitodextrin ⇌ beta-D-GlcpNAc-(1->4)-beta-D-GlcpNAc-(1->4)-beta-D-GlcpNAc | intracellular | 3.2.1.14 | MetaCyc_GHIF_1257_MONOMER | -
MNXR62645_i | H2O + beta-D-GlcpNAc-(1->4)-beta-D-GlcpNAc-(1->4)-beta-D-GlcpNAc ⇌ N-acetyl-D-glucosamine + N,N'-diacetylchitobiose | intracellular | 3.2.1.52 | MetaCyc_GHIF_2957_MONOMER | -
MNXR62643_i | H2O + chitodextrin ⇌ N,N'-diacetylchitobiose | intracellular | 3.2.1.14 | MetaCyc_GHIF_1257_MONOMER | -
MNXR24216_i | 3-methyladenine + a DNA containing a purinic site ⇌ a DNA with alkylated adenine + H2O | intracellular | 3.2.2.20 | MetaCyc_GHIF_16_MONOMER | -
MNXR63995_i | actinorhodin intermediate ⇌ 2 Dihydrokalafungin | intracellular | - | - | -
MNXR49336_i | peptidylproline (ω = 180) ⇌ peptidylproline (ω = 0) | intracellular | 5.2.1.8 | MetaCyc_GHIF_2225_MONOMER or MetaCyc_GHIF_2226_MONOMER or MetaCyc_GHIF_2340_MONOMER or MetaCyc_GHIF_14_MONOMER | -
MNXR61873_i | H2O + N-substituted aminoacyl-tRNA ⇌ an N-substituted amino acid + polynucleotide | intracellular | 3.1.1.29 | MetaCyc_GHIF_1248_MONOMER | -
beta-Lactamhydrolase | beta-lactam + H2O ⇌ a substituted β-amino acid | intracellular | 3.5.2.6 | MetaCyc_GHIF_1851_MONOMER or MetaCyc_GHIF_2192_MONOMER or MetaCyc_GHIF_3831_MONOMER | -
MNXR63993_i | octaketide ⇌ a (1'-hydroxy-3',5'-dioxo-2'-(3''-oxobutanoyl)cyclohexyl)-3,5-dioxohexanethioate-[PKS-acp] | intracellular | 2.3.1.- | - | -
MNXR62606_i | H2O + Asn-tRNA(Asn) ⇌ 2 H(+) + L-asparagine zwitterion + tRNA(Asn) | intracellular | 3.1.1.29 | MetaCyc_GHIF_1248_MONOMER | -
MNXR62032_i | (S)-methylmalonyl-CoA ⇌ (R)-methylmalonyl-CoA | intracellular | 5.1.99.1 | MetaCyc_GHIF_459_MONOMER or MetaCyc_GHIF_2251_MONOMER | -
RXN-13908 | 10-formyltetrahydrofolate-4a-carbinolamine: C20H21N7O8 ⇌ q-10-formyldihydrofolate: C20H19N7O7 + H2O | intracellular | - | MetaCyc_GHIF_2844_MONOMER | -
MNXR20621_i | 2 H2O + 2 a phenoxyl radical of a phenolic donor ⇌ a phenolic donor + hydrogen peroxide | intracellular | 1.11.1.7 | MetaCyc_GHIF_1271_MONOMER | -
MNXR63918_i | H2O + 3-trans,5-cis-tetradecadienoyl-CoA ⇌ H(+) + CoA + 3-trans,5-cis-tetradecadienoate | intracellular | 3.1.2.- | - | -
MNXR63919_i | 3-trans,5-cis-tetradecadienoyl-CoA ⇌ 2-trans,5-cis-tetradecadienoyl-CoA | intracellular | - | - | -
MNXR24269_i | H2O + 2-trans,5-cis-tetradecadienoyl-CoA ⇌ 3-hydroxy-5-cis-tetradecenoyl-CoA | intracellular | - | MetaCyc_GHIF_1105_MONOMER or MetaCyc_GHIF_1900_MONOMER or MetaCyc_GHIF_3326_MONOMER | -
MNXR22310_i | cholest-4-en-3-one ⇌ cholest-5-en-3-one | intracellular | 5.3.3.1 | - | -
MNXR19906_i | cleaved repressor LexA ⇌ repressor LexA | intracellular | 3.4.21.88 | MetaCyc_GHIF_1500_MONOMER | -
MNXR20571_i | an N-acyl-D-mannosamine ⇌ an N-acyl-D-glucosamine | intracellular | 5.1.3.8 | MetaCyc_GHIF_1985_MONOMER | -
MNXR24206_i | an insertion sequence element IS30 ⇌ an insertion sequence IS30 with integrated transposon | intracellular | 2.7.7.- | MetaCyc_GHIF_468_MONOMER or MetaCyc_GHIF_1823_MONOMER | -
MNXR32942_i | aldehydo-D-xylose ⇌ D-xylulose | intracellular | 5.3.1.5 | MetaCyc_GHIF_2482_MONOMER | -
MNXR5372_i | H(+) + D-xylulose 5-phosphate(2-) + ADP ⇌ ATP + D-xylulose | intracellular | 2.7.1.17 | MetaCyc_GHIF_2483_MONOMER | -
MNXR22021_i | H2O + salicyl-6-hydroxy-2-cyclohexene-on-oyl ⇌ H(+) + salicyl alcohol + 6-hydroxy-2-cyclohexen-one-carboxylate | intracellular | 3.1.1.1 | MetaCyc_GHIF_150_MONOMER or MetaCyc_GHIF_311_MONOMER or MetaCyc_GHIF_1355_MONOMER or MetaCyc_GHIF_4065_MONOMER | -
MNXR22022_i | H2O + benzyl-6-hydroxy-2-cyclohexene-on-oyl ⇌ H(+) + benzyl alcohol + 6-hydroxy-2-cyclohexen-one-carboxylate | intracellular | 3.1.1.1 | MetaCyc_GHIF_150_MONOMER or MetaCyc_GHIF_311_MONOMER or MetaCyc_GHIF_1355_MONOMER or MetaCyc_GHIF_4065_MONOMER | -
MNXR61929_i | cyclobutadipyrimidine ⇌ DNA-Adjacent-Pyrimidines | intracellular | 4.1.99.3 | MetaCyc_GHIF_2811_MONOMER | -
MNXR4586_i | H(+) + D-ribulose 5-phosphate(2-) + ADP ⇌ ATP + D-ribulose | intracellular | 2.7.1.16, 2.7.1.47 | - | -
MNXR24190_i | a 3' half-tRNA molecule with a hydroxyl on its 5' end ⇌ a ligated tRNA | intracellular | 6.5.1.- | MetaCyc_GHIF_1149_MONOMER | -
MNXR1986_i | H2O + myristoyl-CoA(4-) ⇌ H(+) + CoA + myristate | intracellular | 3.1.2.2, 3.1.2.20 | MetaCyc_GHIF_2467_MONOMER | -
MNXR61838_i | ATP + double-stranded DNA ⇌ a negatively supercoiled DNA + ADP + phosphate | intracellular | 5.99.1.3 | MetaCyc_GHIF_474_MONOMER or MetaCyc_GHIF_6_MONOMER or MetaCyc_GHIF_7_MONOMER or MetaCyc_GHIF_1655_MONOMER or MetaCyc_GHIF_1663_MONOMER | -
MNXR20040_i | a negatively supercoiled DNA ⇌ a relaxed DNA | intracellular | 5.99.1.2 | MetaCyc_GHIF_3426_MONOMER | -
MNXR2850_i | D-galacturonate ⇌ D-tagaturonate | intracellular | 5.3.1.12 | MetaCyc_GHIF_512_MONOMER | -
MNXR62222_i | H(+) + Cob(II)alamin + N-acetyl-phophinothricin tripeptide ⇌ N-acetyl-demethylphophinothricin tripeptide + methylcobalamin | intracellular | - | - | -
MNXR22368_i | 3-oxo-24-ethyl-cholest-5-ene ⇌ 3-oxo-24-ethyl-cholest-4-ene | intracellular | 5.3.3.1 | - | -
MNXR21052_i | H2O + 1-carboxylatovinyl carboxylatophosphonate(3-) ⇌ 2-phosphono-formylglycerate | intracellular | - | MetaCyc_GHIF_1173_MONOMER | -
MNXR61727_i | H2O + a (1→4)-β-D-xylan ⇌ xylotetraose | intracellular | 3.2.1.8 | MetaCyc_GHIF_2479_MONOMER | -
MNXR61705_i | H2O + xylotetraose ⇌ beta-D-xylose | intracellular | 3.2.1.37 | MetaCyc_GHIF_1882_MONOMER | -
MNXR1985_i | H2O + lauroyl-CoA(4-) ⇌ H(+) + CoA + laurate | intracellular | 2.3.1.16, 3.1.2.2, 3.1.2.20 | - | -
D-glycero-beta-D-manno-heptose-7-phosphate aldose-ketose-isomerase | sedoheptulose 7-phosphate(2-) ⇌ D-glycero-D-manno-heptose 7-phosphate | intracellular | 5.3.1.28 | MetaCyc_GHIF_362_MONOMER | -
R07408 | 1-pyrroline + H2O ⇌ 4-ammoniobutanal | intracellular | 1.4.3.10, 1.5.99.6, 2.6.1.82 | - | -
MNXR2316_i | (6R)-5,10-methenyltetrahydrofolate + ADP + phosphate ⇌ (6S)-5-formyltetrahydrofolate(2-) + ATP | intracellular | 6.3.3.2 | MetaCyc_GHIF_2932_MONOMER | -
MNXR9193_i | a tRNA pseudouridine32 ⇌ a tRNA uridine32 | intracellular | 5.4.99.28 | MetaCyc_GHIF_1616_MONOMER | -
MNXR9197_i | a 23S rRNA pseudouridine2457 ⇌ a 23S rRNA uridine2457 | intracellular | 5.4.99.20 | MetaCyc_GHIF_1616_MONOMER | -
BIOMASS_REACTION | glycine + L-tyrosine zwitterion + L-aspartate(1-) + L-lysinium(1+) + L-threonine zwitterion + L-isoleucine zwitterion + L-leucine zwitterion + L-valine zwitterion + L-argininium(1+) + L-asparagine zwitterion + glutamate(1-) + L-glutamine zwitterion + L-proline + L-histidine zwitterion + L-alanine zwitterion + L-serine + L-cysteine zwitterion + L-methionine zwitterion + L-phenylalanine + L-tryptophan zwitterion + AMP + GMP(3-) + CMP + UMP(2-) + dAMP + dGMP(2-) + dCMP(2-) + dTMP + glycogen + ATP → ADP + phosphate + biomass | biomass | - | - | -
Phosphoprotein phosphohydrolase | H2O + a phosphoprotein ⇌ protein polypeptide chain + phosphate | intracellular | 3.1.3.16 | MetaCyc_GHIF_2357_MONOMER | -
ATP:protein phosphotransferase | ATP + protein polypeptide chain ⇌ a phosphoprotein + ADP | intracellular | 2.7.1.13, 2.7.11.1, 2.7.11.10, 2.7.11.11, 2.7.11.12, 2.7.11.13, 2.7.11.17, 2.7.11.21, 2.7.11.22, 2.7.11.24, 2.7.11.25, 2.7.11.30, 2.7.11.8, 2.7.11.9, 2.7.12.1, 2.7.12.2 | MetaCyc_GHIF_4574_MONOMER or MetaCyc_GHIF_22_MONOMER or MetaCyc_GHIF_23_MONOMER or MetaCyc_GHIF_197_MONOMER or MetaCyc_GHIF_1025_MONOMER or MetaCyc_GHIF_1122_MONOMER or MetaCyc_GHIF_1322_MONOMER or MetaCyc_GHIF_1590_MONOMER or MetaCyc_GHIF_1642_MONOMER or MetaCyc_GHIF_4117_MONOMER | -
MNXR63593_i | hydrogen peroxide + 2 Betanidin ⇌ betanidin quinone + 2 H2O + Betanidin | intracellular | 1.11.1.7 | MetaCyc_GHIF_1271_MONOMER | -
MNXR19827_i | polypeptide ⇌ 2 polypeptide | intracellular | 3.4.11.-, 3.4.11.2, 3.4.21.- | MetaCyc_GHIF_2460_MONOMER | -